A KEGG organism pathway
Organism: Spirosoma linguale (Prokaryotes > Bacteria > Bacteroidota > Spirosoma) (part 7 of 8)
Projected from a reference pathway through KEGG orthologs, so not all of it need apply to this organism.

Further reactions
L-Arabinose <=> L-Ribulose (R01761, EC 5.3.1.4). Catalysed by L-arabinose isomerase: Slin_1238, Slin_4382, Slin_6560.
O-Succinyl-L-homoserine <=> 2-Oxobutanoate. O-Succinyl-L-homoserine + H2O <=> 2-Oxobutanoate + Succinate + Ammonia (R00999, EC 2.5.1.48). Catalysed by cystathionine gamma-synthase: Slin_1506, Slin_3333.
O-Succinyl-L-homoserine <=> L-Homocysteine. O-Succinyl-L-homoserine + Hydrogen sulfide <=> L-Homocysteine + Succinate (R01288, EC 2.5.1.48, 2.5.1.-). Catalysed by cystathionine gamma-synthase: Slin_1506, Slin_3333; O-succinylhomoserine sulfhydrylase: Slin_1699.
Indole-3-acetaldehyde <=> Indole-3-acetate. Indole-3-acetaldehyde + NAD+ + H2O <=> Indole-3-acetate + NADH + H+ (R02678, EC 1.2.1.3). Catalysed by aldehyde dehydrogenase (NAD+): Slin_1742.
Indolepyruvate <=> Indole-3-acetate. Indolepyruvate + NADPH + H+ + Oxygen <=> Indole-3-acetate + NADP+ + H2O + CO2 (R10181, EC 1.14.13.168). Catalysed by indole-3-pyruvate monooxygenase: Slin_1852.
(Indol-3-yl)acetamide <=> Indole-3-acetate. (Indol-3-yl)acetamide + H2O <=> Indole-3-acetate + Ammonia (R03096, EC 3.5.1.4). Catalysed by amidase: Slin_3345, Slin_3846, Slin_3918, Slin_4470.
3-Indoleacetonitrile <=> Indole-3-acetate. 3-Indoleacetonitrile + 2 H2O <=> Indole-3-acetate + Ammonia (R03093, EC 3.5.5.1). Catalysed by nitrilase: Slin_1649.
L-Formylkynurenine <=> Formylanthranilate. L-Formylkynurenine + H2O <=> Formylanthranilate + L-Alanine (R03936, EC 3.7.1.3). Catalysed by kynureninase: Slin_1518.
Anthranilate <=> L-Kynurenine. L-Kynurenine + H2O <=> Anthranilate + L-Alanine (R00987, EC 3.7.1.3). Catalysed by kynureninase: Slin_1518.
3-Hydroxyanthranilate <=> Cinnavalininate. 2 3-Hydroxyanthranilate + 4 Oxygen <=> Cinnavalininate + 2 Superoxide + 2 Hydrogen peroxide + 2 H+ (R02670, EC 1.11.1.21, 1.11.1.6). Catalysed by catalase: Slin_2900, Slin_4346; catalase-peroxidase: Slin_5085.
Nicotinate D-ribonucleotide <=> Nicotinate. Nicotinate D-ribonucleotide + Diphosphate + ADP + Orthophosphate <=> Nicotinate + 5-Phospho-alpha-D-ribose 1-diphosphate + ATP + H2O + H+ (R01724, EC 6.3.4.21). Catalysed by nicotinate phosphoribosyltransferase: Slin_0632.
Nicotinate <=> Nicotinamide. Nicotinamide + H2O <=> Nicotinate + Ammonia (R01268, EC 3.5.1.19). Catalysed by nicotinamidase/pyrazinamidase: Slin_5614.
Nicotinate D-ribonucleotide <=> Nicotinate D-ribonucleoside. Nicotinate D-ribonucleotide + H2O <=> Nicotinate D-ribonucleoside + Orthophosphate (R03346, EC 3.1.3.5). Catalysed by 5'-nucleotidase: Slin_4342, Slin_5585; 5'/3'-nucleotidase: Slin_1665.
Nicotinate D-ribonucleoside <=> Nicotinate. Nicotinate D-ribonucleoside + Orthophosphate <=> Nicotinate + alpha-D-Ribose 1-phosphate + H+ (R02295, EC 2.4.2.1). Catalysed by purine-nucleoside phosphorylase: Slin_3943.
NAD+ <=> NADP+. ATP + NAD+ <=> ADP + NADP+ (R00104, EC 2.7.1.23). Catalysed by NAD+ kinase: Slin_0658.
NAD+ <=> Nicotinamide. NAD+ + Histone N6-acetyl-L-lysine + H2O <=> Nicotinamide + Histone-L-lysine + O-Acetyl-ADP-ribose + H+ (R10633, EC 2.3.1.286). Catalysed by NAD-dependent protein deacetylase/lipoamidase: Slin_2032.
NAD+ <=> Nicotinamide. NAD+ + Protein N6-acetyl-L-lysine + H2O <=> Nicotinamide + Protein lysine + O-Acetyl-ADP-ribose + H+ (R10634, EC 2.3.1.286). Catalysed by NAD-dependent protein deacetylase/lipoamidase: Slin_2032.
dGDP <=> dGTP. dGTP + Pyruvate <=> dGDP + Phosphoenolpyruvate (R01858, EC 2.7.1.40). Catalysed by pyruvate kinase: Slin_4063.
dGDP <=> dGMP. ATP + dGMP <=> ADP + dGDP (R02090, EC 2.7.4.8). Catalysed by guanylate kinase: Slin_5548.
dCDP <=> dCMP. ATP + dCMP <=> ADP + dCDP (R01665, EC 2.7.4.25). Catalysed by CMP/dCMP kinase: Slin_3589.
1,4-beta-D-Mannan <=> D-Mannose. 1,4-beta-D-Mannan + (n-1) H2O <=> n D-Mannose (R01332, EC 3.2.1.78). Catalysed by mannan endo-1,4-beta-mannosidase: Slin_3032, Slin_6532.
GDP-mannose <=> GDP-L-gulose (R07672, EC 5.1.3.18). Catalysed by GDP-D-mannose 3', 5'-epimerase: Slin_4358.
GDP-L-gulose <=> GDP-L-galactose (R07673, EC 5.1.3.-). Catalysed by GDP-D-mannose 3', 5'-epimerase: Slin_4358.
L-Alanine <=> Pyruvate. L-Alanine + NAD+ + H2O <=> Pyruvate + Ammonia + NADH + H+ (R00396, EC 1.4.1.1). Catalysed by alanine dehydrogenase: Slin_2902, Slin_2994.
L-Alanine <=> D-Alanine (R00401, EC 5.1.1.1). Catalysed by Alr-MurF fusion protein: Slin_2266.
2,3-Dihydroxytoluene <=> 2-Hydroxy-6-keto-2,4-heptadienoate. 2,3-Dihydroxytoluene + Oxygen <=> 2-Hydroxy-6-keto-2,4-heptadienoate (R04089, EC 1.13.11.2). Catalysed by catechol 2,3-dioxygenase: Slin_5718.
L-Citrulline <=> L-Arginine. L-Arginine + H2O <=> L-Citrulline + Ammonia (R00552, EC 3.5.3.6). Catalysed by arginine deiminase: Slin_0192.
4-Guanidinobutanamide <=> 4-Guanidinobutanoate. 4-Guanidinobutanamide + H2O <=> 4-Guanidinobutanoate + Ammonia (R03180, EC 3.5.1.4). Catalysed by amidase: Slin_3345, Slin_3846, Slin_3918, Slin_4470.
Indole <=> L-Tryptophan. L-Tryptophan + H2O <=> Indole + Pyruvate + Ammonia (R00673, EC 4.1.99.1). Catalysed by tryptophanase: Slin_0829.
Indole <=> L-Tryptophan. L-Serine + Indole <=> L-Tryptophan + H2O (R00674, EC 4.2.1.20). Catalysed by tryptophan synthase alpha chain: Slin_5480; tryptophan synthase beta chain: Slin_5479.
Pyridoxal phosphate <=> Pyridoxamine phosphate. Pyridoxamine phosphate + H2O + Oxygen <=> Pyridoxal phosphate + Ammonia + Hydrogen peroxide (R00277, EC 1.4.3.5). Catalysed by pyridoxamine 5'-phosphate oxidase: Slin_1580, Slin_2893.
D-Gluconic acid <=> D-Glucono-1,5-lactone. D-Glucono-1,5-lactone + H2O <=> D-Gluconic acid (R01519, EC 3.1.1.17). Catalysed by gluconolactonase: Slin_0076, Slin_2519, Slin_3203.
D-Glucono-1,5-lactone <=> beta-D-Glucose. beta-D-Glucose + NAD+ <=> D-Glucono-1,5-lactone + NADH + H+ (R01520, EC 1.1.1.47). Catalysed by glucose 1-dehydrogenase: Slin_1831, Slin_2303, Slin_2520.
D-Glucono-1,5-lactone <=> beta-D-Glucose. beta-D-Glucose + NADP+ <=> D-Glucono-1,5-lactone + NADPH + H+ (R01521, EC 1.1.1.47). Catalysed by glucose 1-dehydrogenase: Slin_1831, Slin_2303, Slin_2520.
D-Glucono-1,5-lactone <=> D-Glucose. D-Glucose + Ubiquinone <=> D-Glucono-1,5-lactone + Ubiquinol (R06620, EC 1.1.5.2). Catalysed by quinoprotein glucose dehydrogenase: Slin_1132, Slin_2450, Slin_3953, Slin_6210.
D-Gluconic acid <=> 6-Phospho-D-gluconate. ATP + D-Gluconic acid <=> ADP + 6-Phospho-D-gluconate (R01737, EC 2.7.1.12). Catalysed by gluconokinase: Slin_0411.
2-Dehydro-3-deoxy-D-gluconate <=> (4S)-4,6-Dihydroxy-2,5-dioxohexanoate. 2-Dehydro-3-deoxy-D-gluconate + NAD+ <=> (4S)-4,6-Dihydroxy-2,5-dioxohexanoate + NADH + H+ (R01542, EC 1.1.1.127). Catalysed by 2-dehydro-3-deoxy-D-gluconate 5-dehydrogenase: Slin_3404.
O-Phospho-L-serine <=> L-Cysteine. O-Phospho-L-serine + Hydrogen sulfide <=> L-Cysteine + Orthophosphate (R07274, EC 2.5.1.47). Catalysed by cysteine synthase: Slin_1589, Slin_4776.
Thiamine <=> 5-(2-Hydroxyethyl)-4-methylthiazole + 4-Amino-5-hydroxymethyl-2-methylpyrimidine. Thiamine + H2O <=> 4-Amino-5-hydroxymethyl-2-methylpyrimidine + 5-(2-Hydroxyethyl)-4-methylthiazole + H+ (R02133, EC 3.5.99.2). Catalysed by thiaminase (transcriptional activator TenA): Slin_3497.
4-Amino-5-aminomethyl-2-methylpyrimidine <=> 4-Amino-5-hydroxymethyl-2-methylpyrimidine. 4-Amino-5-aminomethyl-2-methylpyrimidine + H2O <=> 4-Amino-5-hydroxymethyl-2-methylpyrimidine + Ammonia (R09993, EC 3.5.99.2). Catalysed by thiaminase (transcriptional activator TenA): Slin_3497.
Tryptamine <=> Indole-3-acetaldehyde. Tryptamine + H2O + Oxygen <=> Indole-3-acetaldehyde + Ammonia + Hydrogen peroxide (R02173, EC 1.4.3.4). Catalysed by monoamine oxidase: Slin_2753, Slin_3776, Slin_6128.
Thymidine <=> dTMP. ATP + Thymidine <=> ADP + dTMP (R01567, EC 2.7.1.21). Catalysed by thymidine kinase: Slin_5162.
dTTP <=> dTMP. dTTP + H2O <=> dTMP + Diphosphate (R11323, EC 3.6.1.-). Catalysed by nucleoside triphosphate pyrophosphatase: Slin_0362.
Thymidine <=> dTMP. dTMP + H2O <=> Thymidine + Orthophosphate (R01569, EC 3.1.3.5). Catalysed by 5'-nucleotidase: Slin_4342, Slin_5585; 5'/3'-nucleotidase: Slin_1665.
7,8-Diaminononanoate <=> 8-Amino-7-(carboxyamino)nonanoate. 7,8-Diaminononanoate + CO2 <=> 8-Amino-7-(carboxyamino)nonanoate (R12933, EC 6.3.3.3). Catalysed by dethiobiotin synthetase: Slin_5562.
3-Hydroxypimeloyl-CoA <=> 3-Oxopimeloyl-CoA. 3-Hydroxypimeloyl-CoA + NAD+ <=> 3-Oxopimeloyl-CoA + NADH + H+ (R05305, EC 1.1.1.35). Catalysed by 3-hydroxyacyl-CoA dehydrogenase / enoyl-CoA hydratase / 3-hydroxybutyryl-CoA epimerase: Slin_6109; 3-hydroxyacyl-CoA dehydrogenase: Slin_4424.
3-Oxopimeloyl-CoA <=> Glutaryl-CoA. 3-Oxopimeloyl-CoA + CoA <=> Glutaryl-CoA + Acetyl-CoA (R05586, EC 2.3.1.16). Catalysed by acetyl-CoA acyltransferase: Slin_5109.
Biotin <=> Biotinyl-5'-AMP. ATP + Biotin <=> Diphosphate + Biotinyl-5'-AMP (R01074, EC 6.3.4.15). Catalysed by BirA family transcriptional regulator, biotin operon repressor / biotin---[acetyl-CoA-carboxylase] ligase: Slin_3003.
Biotinyl-5'-AMP <=> Holo-[carboxylase]. Biotinyl-5'-AMP + Apo-[carboxylase] <=> AMP + Holo-[carboxylase] (R05145, EC 6.3.4.15). Catalysed by BirA family transcriptional regulator, biotin operon repressor / biotin---[acetyl-CoA-carboxylase] ligase: Slin_3003.
(S)-Ureidoglycine <=> (S)-Ureidoglycolate. (S)-Ureidoglycine + H2O <=> (S)-Ureidoglycolate + Ammonia (R05554, EC 3.5.3.26). Catalysed by (S)-ureidoglycine aminohydrolase: Slin_3322.
HCO3- <=> CO2. HCO3- + H+ <=> CO2 + H2O (R10092, EC 4.2.1.1). Catalysed by carbonic anhydrase: Slin_3268.
ADP-glucose <=> D-Glucose 1-phosphate. ADP-glucose + H2O <=> AMP + D-Glucose 1-phosphate (R00951, EC 3.6.1.21). Catalysed by ADP-sugar diphosphatase: Slin_5285, Slin_5741.
alpha-Maltose 1-phosphate <=> Amylose. alpha-Maltose 1-phosphate + Amylose(n) <=> Orthophosphate + Amylose(n+2) (R09994, EC 2.4.99.16). Catalysed by starch synthase (maltosyl-transferring): Slin_4658.
Starch <=> alpha-D-Glucose. Starch + H2O <=> D-Glucose + Starch (R01790, EC 3.2.1.3). Catalysed by glucan 1,4-alpha-glucosidase: Slin_0058.
Starch <=> Dextrin. Starch <=> Dextrin + Maltose (R02112, EC 3.2.1.1). Catalysed by alpha-amylase: Slin_0347; maltose alpha-D-glucosyltransferase / alpha-amylase: Slin_3114, Slin_4791.
Maltodextrin <=> Maltose. Maltodextrin + H2O <=> Maltose (R11262, EC 3.2.1.1). Catalysed by alpha-amylase: Slin_0347; maltose alpha-D-glucosyltransferase / alpha-amylase: Slin_3114, Slin_4791.
Maltose <=> D-Glucose. Maltose + H2O <=> 2 D-Glucose (R00028, EC 3.2.1.20). Catalysed by alpha-glucosidase: Slin_2469, Slin_5726.
Maltose <=> D-Glucose. Maltose + Orthophosphate <=> D-Glucose + beta-D-Glucose 1-phosphate (R01555, EC 2.4.1.8). Catalysed by maltose phosphorylase: Slin_1747.
Maltose <=> alpha,alpha-Trehalose (R01557, EC 5.4.99.16). Catalysed by maltose alpha-D-glucosyltransferase / alpha-amylase: Slin_3114, Slin_4791.
Maltose <=> D-Glucose. Amylose + n D-Glucose <=> n Maltose (R05196, EC 2.4.1.25). Catalysed by 4-alpha-glucanotransferase: Slin_5124.
Tetrahydrobiopterin <=> 4a-Hydroxytetrahydrobiopterin. L-Phenylalanine + Tetrahydrobiopterin + Oxygen <=> L-Tyrosine + 4a-Hydroxytetrahydrobiopterin (R07211, EC 1.14.16.1). Catalysed by phenylalanine-4-hydroxylase: Slin_6319.
4a-Hydroxytetrahydrobiopterin <=> Dihydrobiopterin. 4a-Hydroxytetrahydrobiopterin <=> Dihydrobiopterin + H2O (R04734, EC 4.2.1.96). Catalysed by 4a-hydroxytetrahydrobiopterin dehydratase: Slin_2232.
Tetrahydrobiopterin <=> 7,8-Dihydrobiopterin. Tetrahydrobiopterin + NADP+ <=> 7,8-Dihydrobiopterin + NADPH + H+ (R11765, EC 1.5.1.3). Catalysed by dihydrofolate reductase: Slin_1051.
O-Acetyl-L-serine <=> S-Sulfo-L-cysteine. O-Acetyl-L-serine + Thiosulfate <=> S-Sulfo-L-cysteine + Acetate (R03132, EC 2.5.1.144). Catalysed by S-sulfo-L-cysteine synthase (O-acetyl-L-serine-dependent): Slin_5857.
Naringenin 7-O-beta-D-glucoside <=> Naringin. Naringin + H2O <=> Naringenin 7-O-beta-D-glucoside + beta-L-Rhamnose (R13064, EC 3.2.1.40). Catalysed by alpha-L-rhamnosidase: Slin_1249, Slin_3580, Slin_4246, Slin_6430.
Naringenin <=> Naringenin 7-O-beta-D-glucoside. Naringenin 7-O-beta-D-glucoside + H2O <=> Naringenin + beta-D-Glucose (R13081, EC 3.2.1.21). Catalysed by beta-glucosidase: Slin_1258, Slin_2687; beta-glucosidase: Slin_1895.
N-Acetylneuraminate <=> N-Acetyl-D-mannosamine. N-Acetylneuraminate <=> N-Acetyl-D-mannosamine + Pyruvate (R01811, EC 4.1.3.3). Catalysed by N-acetylneuraminate lyase: Slin_2625.
Tyramine <=> 4-Hydroxyphenylacetaldehyde. Tyramine + H2O + Oxygen <=> 4-Hydroxyphenylacetaldehyde + Ammonia + Hydrogen peroxide (R02382, EC 1.4.3.4). Catalysed by monoamine oxidase: Slin_2753, Slin_3776, Slin_6128.
(S)-4-Hydroxymandelonitrile <=> Dhurrin. Dhurrin + H2O <=> (S)-4-Hydroxymandelonitrile + beta-D-Glucose (R10035, EC 3.2.1.21). Catalysed by beta-glucosidase: Slin_1258, Slin_2687; beta-glucosidase: Slin_1895.
3-Dehydrosphinganine <=> Oxidized ceramide. 3-Dehydrosphinganine + Acyl-CoA <=> Oxidized ceramide + CoA (R13552, EC 2.3.1.-). Catalysed by bacterial ceramide synthase: Slin_5553.
N-Acylsphingosine <=> Glucosylceramide. Glucosylceramide + H2O <=> D-Glucose + N-Acylsphingosine (R01498, EC 3.2.1.45). Catalysed by glucosylceramidase: Slin_2261.
Galactosylceramide <=> GM4. Galactosylceramide + N-Acetylneuraminate <=> GM4 + H2O (R04018, EC 3.2.1.18). Catalysed by sialidase-1: Slin_2629.
L-Ribulose 5-phosphate <=> L-Ribulose. ATP + L-Ribulose <=> ADP + L-Ribulose 5-phosphate (R02439, EC 2.7.1.16). Catalysed by L-ribulokinase: Slin_1239.
Formaldehyde <=> Formate. Formaldehyde + NAD+ + H2O <=> Formate + NADH + H+ (R00604, EC 1.2.1.46). Catalysed by glutathione-independent formaldehyde dehydrogenase: Slin_4601.
S-(Hydroxymethyl)glutathione <=> S-Formylglutathione. S-(Hydroxymethyl)glutathione + NAD+ <=> S-Formylglutathione + NADH + H+ (R06983, EC 1.1.1.284). Catalysed by S-(hydroxymethyl)glutathione dehydrogenase / alcohol dehydrogenase: Slin_4200.
Molybdoenzyme molybdenum cofactor <=> Guanylyl molybdenum cofactor. Molybdoenzyme molybdenum cofactor + GTP <=> Guanylyl molybdenum cofactor + Diphosphate (R11581, EC 2.7.7.77). Catalysed by molybdenum cofactor guanylyltransferase: Slin_2808.
Molybdoenzyme molybdenum cofactor <=> Cytidylyl molybdenum cofactor. Molybdoenzyme molybdenum cofactor + CTP <=> Cytidylyl molybdenum cofactor + Diphosphate (R11582, EC 2.7.7.76). Catalysed by molybdenum cofactor cytidylyltransferase: Slin_1745, Slin_5429.
Dopamine <=> 3,4-Dihydroxyphenylacetaldehyde. Dopamine + H2O + Oxygen <=> 3,4-Dihydroxyphenylacetaldehyde + Ammonia + Hydrogen peroxide (R04300, EC 1.4.3.4). Catalysed by monoamine oxidase: Slin_2753, Slin_3776, Slin_6128.
3-Methoxytyramine <=> 3-Methoxy-4-hydroxyphenylacetaldehyde. 3-Methoxytyramine + H2O + Oxygen <=> 3-Methoxy-4-hydroxyphenylacetaldehyde + Hydrogen peroxide + Ammonia (R04890, EC 1.4.3.4). Catalysed by monoamine oxidase: Slin_2753, Slin_3776, Slin_6128.
5-Oxoproline <=> L-Glutamate. ATP + 5-Oxoproline + 2 H2O <=> ADP + Orthophosphate + L-Glutamate (R00251, EC 3.5.2.9). Catalysed by 5-oxoprolinase (ATP-hydrolysing): Slin_0738.
Propanoate <=> Propanoyl-CoA. ATP + Propanoate + CoA <=> AMP + Diphosphate + Propanoyl-CoA (R00925, EC 6.2.1.1, 6.2.1.17). Catalysed by acetyl-CoA synthetase: Slin_2042, Slin_2894; propionyl-CoA synthetase: Slin_2043.
D-Tagatose 6-phosphate <=> D-Tagatose 1,6-bisphosphate. D-Tagatose 6-phosphate + ATP <=> D-Tagatose 1,6-bisphosphate + ADP (R03236, EC 2.7.1.11). Catalysed by 6-phosphofructokinase 1: Slin_4275; 6-phosphofructokinase 2: Slin_3541.
D-Tagatose 6-phosphate <=> D-Tagatose 1,6-bisphosphate. CTP + D-Tagatose 6-phosphate <=> CDP + D-Tagatose 1,6-bisphosphate (R03237, EC 2.7.1.11). Catalysed by 6-phosphofructokinase 1: Slin_4275; 6-phosphofructokinase 2: Slin_3541.
D-Tagatose 6-phosphate <=> D-Tagatose 1,6-bisphosphate. UTP + D-Tagatose 6-phosphate <=> UDP + D-Tagatose 1,6-bisphosphate (R03238, EC 2.7.1.11). Catalysed by 6-phosphofructokinase 1: Slin_4275; 6-phosphofructokinase 2: Slin_3541.
D-Tagatose 6-phosphate <=> D-Tagatose 1,6-bisphosphate. ITP + D-Tagatose 6-phosphate <=> IDP + D-Tagatose 1,6-bisphosphate (R03239, EC 2.7.1.11). Catalysed by 6-phosphofructokinase 1: Slin_4275; 6-phosphofructokinase 2: Slin_3541.
myo-Inositol 4-phosphate <=> myo-Inositol. myo-Inositol 4-phosphate + H2O <=> myo-Inositol + Orthophosphate (R01186, EC 3.1.3.25). Catalysed by myo-inositol-1(or 4)-monophosphatase: Slin_2273, Slin_3755.
Agmatine <=> N-Carbamoylputrescine. Agmatine + H2O <=> N-Carbamoylputrescine + Ammonia (R01416, EC 3.5.3.12). Catalysed by agmatine deiminase: Slin_0810.
N-Carbamoylputrescine <=> Putrescine. N-Carbamoylputrescine + H2O <=> Putrescine + CO2 + Ammonia (R01152, EC 3.5.1.53). Catalysed by N-carbamoylputrescine amidase: Slin_2560.
4-Aminobutyraldehyde <=> 4-Aminobutanoate. 4-Aminobutyraldehyde + NADP+ + H2O <=> 4-Aminobutanoate + NADPH + H+ (R01986, EC 1.2.1.3). Catalysed by aldehyde dehydrogenase (NAD+): Slin_1742.
4-Aminobutyraldehyde <=> 4-Aminobutanoate. 4-Aminobutyraldehyde + NAD+ + H2O <=> 4-Aminobutanoate + NADH + H+ (R02549, EC 1.2.1.3). Catalysed by aldehyde dehydrogenase (NAD+): Slin_1742.
Agmatine <=> N1-[(S)-3-amino-3-carboxypropyl]agmatine. N1-[(S)-3-amino-3-carboxypropyl]agmatine + NADP+ + H2O <=> Agmatine + L-Aspartate 4-semialdehyde + NADPH + H+ (R13291, EC 1.5.1.55). Catalysed by carboxyaminopropylagmatine dehydrogenase: Slin_3519.
N1-[(S)-3-amino-3-carboxypropyl]agmatine <=> N1-(3-Aminopropyl)agmatine. N1-[(S)-3-amino-3-carboxypropyl]agmatine <=> N1-(3-Aminopropyl)agmatine + CO2 (R13284, EC 4.1.1.127). Catalysed by carboxyaminopropylagmatine decarboxylase: Slin_3524.
L-Noradrenaline <=> 3,4-Dihydroxymandelaldehyde. L-Noradrenaline + H2O + Oxygen <=> 3,4-Dihydroxymandelaldehyde + Ammonia + Hydrogen peroxide (R02532, EC 1.4.3.4). Catalysed by monoamine oxidase: Slin_2753, Slin_3776, Slin_6128.
3,4-Dihydroxymandelaldehyde <=> L-Adrenaline. L-Adrenaline + H2O + Oxygen <=> 3,4-Dihydroxymandelaldehyde + Methylamine + Hydrogen peroxide (R02919, EC 1.4.3.4). Catalysed by monoamine oxidase: Slin_2753, Slin_3776, Slin_6128.
L-Metanephrine <=> 3-Methoxy-4-hydroxyphenylglycolaldehyde. L-Metanephrine + H2O + Oxygen <=> 3-Methoxy-4-hydroxyphenylglycolaldehyde + Hydrogen peroxide + Methylamine (R04894, EC 1.4.3.4). Catalysed by monoamine oxidase: Slin_2753, Slin_3776, Slin_6128.
3,4-Dihydroxymandelaldehyde <=> 3,4-Dihydroxyphenylethyleneglycol. 3,4-Dihydroxyphenylethyleneglycol + NAD+ <=> 3,4-Dihydroxymandelaldehyde + NADH + H+ (R04880, EC 1.1.1.1). Catalysed by S-(hydroxymethyl)glutathione dehydrogenase / alcohol dehydrogenase: Slin_4200; alcohol dehydrogenase, propanol-preferring: Slin_3540.
L-Normetanephrine <=> 3-Methoxy-4-hydroxyphenylglycolaldehyde. L-Normetanephrine + H2O + Oxygen <=> 3-Methoxy-4-hydroxyphenylglycolaldehyde + Ammonia + Hydrogen peroxide (R04893, EC 1.4.3.4). Catalysed by monoamine oxidase: Slin_2753, Slin_3776, Slin_6128.
Creatinine <=> Creatine. Creatinine + H2O <=> Creatine (R01884, EC 3.5.2.10). Catalysed by creatinine amidohydrolase: Slin_0614.
Creatinine <=> N-Methylhydantoin. Creatinine + H2O <=> N-Methylhydantoin + Ammonia (R02922, EC 3.5.4.21). Catalysed by cytosine/creatinine deaminase: Slin_5742.
L-Glutamate 5-semialdehyde <=> L-Glutamate. L-Glutamate 5-semialdehyde + NAD+ + H2O <=> L-Glutamate + NADH + H+ (R00245, EC 1.2.1.88). Catalysed by 1-pyrroline-5-carboxylate dehydrogenase: Slin_5523.
3'-Phosphoadenylyl sulfate <=> Adenylyl sulfate. 3'-Phosphoadenylyl sulfate + H2O <=> Adenylyl sulfate + Orthophosphate (R00508, EC 3.1.3.7). Catalysed by bifunctional oligoribonuclease and PAP phosphatase NrnA: Slin_6028.
Parapyruvate <=> Pyruvate. Parapyruvate <=> 2 Pyruvate (R00008, EC 4.1.3.17). Catalysed by 4-hydroxy-4-methyl-2-oxoglutarate aldolase: Slin_4023.
D-Galactose <=> D-Tagatose (R13545, EC 5.3.1.4). Catalysed by L-arabinose isomerase: Slin_1238, Slin_4382, Slin_6560.
UDP-L-arabinose <=> UDP-L-arabinofuranose (R09009, EC 5.4.99.9). Catalysed by UDP-galactopyranose mutase: Slin_4165.
Arabinan <=> L-Arabinose. Arabinan + H2O <=> Arabinan + L-Arabinose (R01762, EC 3.2.1.55). Catalysed by alpha-L-arabinofuranosidase: Slin_1237.
Lactose <=> alpha-D-Glucose + D-Galactose. Lactose + H2O <=> alpha-D-Glucose + D-Galactose (R01678, EC 3.2.1.23). Catalysed by beta-galactosidase: Slin_0624, Slin_1719, Slin_4039.
Raffinose <=> Sucrose. Raffinose + H2O <=> D-Galactose + Sucrose (R01103, EC 3.2.1.22). Catalysed by alpha-galactosidase: Slin_1907.
Melibiose <=> D-Glucose. Melibiose + H2O <=> D-Galactose + D-Glucose (R01101, EC 3.2.1.22). Catalysed by alpha-galactosidase: Slin_1907.
D-Gal alpha 1->6D-Gal alpha 1->6D-Glucose <=> D-Galactose. D-Gal alpha 1->6D-Gal alpha 1->6D-Glucose + H2O <=> D-Galactose + Melibiose (R05549, EC 3.2.1.22). Catalysed by alpha-galactosidase: Slin_1907.
Raffinose <=> Stachyose. Stachyose + H2O <=> Raffinose + D-Galactose (R03634, EC 3.2.1.22). Catalysed by alpha-galactosidase: Slin_1907.
sn-Glycerol 3-phosphate <=> Glycerone phosphate. sn-Glycerol 3-phosphate + NAD+ <=> Glycerone phosphate + NADH + H+ (R00842, EC 1.1.1.94). Catalysed by glycerol-3-phosphate dehydrogenase (NAD(P)+): Slin_1206.
sn-Glycerol 3-phosphate <=> Glycerone phosphate. sn-Glycerol 3-phosphate + NADP+ <=> Glycerone phosphate + NADPH + H+ (R00844, EC 1.1.1.94). Catalysed by glycerol-3-phosphate dehydrogenase (NAD(P)+): Slin_1206.
sn-Glycerol 3-phosphate <=> Glycerol. ATP + Glycerol <=> ADP + sn-Glycerol 3-phosphate (R00847, EC 2.7.1.30). Catalysed by glycerol kinase: Slin_5935.
sn-Glycerol 3-phosphate <=> Glycerone phosphate. sn-Glycerol 3-phosphate + FAD <=> Glycerone phosphate + FADH2 (R00848, EC 1.1.5.3). Catalysed by glycerol-3-phosphate dehydrogenase: Slin_6051.
sn-Glycerol 3-phosphate <=> 1-Acyl-sn-glycerol 3-phosphate. Acyl phosphate + sn-Glycerol 3-phosphate <=> 1-Acyl-sn-glycerol 3-phosphate + Orthophosphate (R12241, EC 2.3.1.275). Catalysed by acyl phosphate:glycerol-3-phosphate acyltransferase: Slin_5952.
1,2-Diacyl-sn-glycerol <=> Phosphatidate. ATP + 1,2-Diacyl-sn-glycerol <=> ADP + Phosphatidate (R02240, EC 2.7.1.107). Catalysed by diacylglycerol kinase (ATP): Slin_1186.
N-Acetyl-D-glucosamine 6-phosphate <=> D-Glucosamine 6-phosphate. N-Acetyl-D-glucosamine 6-phosphate + H2O <=> D-Glucosamine 6-phosphate + Acetate (R02059, EC 3.5.1.25). Catalysed by N-acetylglucosamine-6-phosphate deacetylase: Slin_2932, Slin_6212.
N-Acetyl-D-glucosamine 6-phosphate <=> N-Acetylmuramic acid 6-phosphate. (R)-Lactate + N-Acetyl-D-glucosamine 6-phosphate <=> N-Acetylmuramic acid 6-phosphate + H2O (R08555, EC 4.2.1.126). Catalysed by N-acetylmuramic acid 6-phosphate etherase: Slin_5916.
Phytic acid <=> D-myo-Inositol 1,2,4,5,6-pentakisphosphate. Phytic acid + H2O <=> D-myo-Inositol 1,2,4,5,6-pentakisphosphate + Orthophosphate (R03371, EC 3.1.3.8). Catalysed by 3-phytase: Slin_2400.
Lactosylceramide <=> Globotriaosylceramide. H2O + Globotriaosylceramide <=> D-Galactose + Lactosylceramide (R05961, EC 3.2.1.22). Catalysed by alpha-galactosidase: Slin_1907.
Globotriaosylceramide <=> Globoside. H2O + Globoside <=> N-Acetyl-D-galactosamine + Globotriaosylceramide (R05963, EC 3.2.1.52). Catalysed by hexosaminidase: Slin_0607, Slin_1285, Slin_2031, Slin_3893, Slin_3975, Slin_4336, Slin_6221, Slin_6586.
GM3 <=> GM2. GM2 + H2O <=> GM3 + N-Acetyl-D-galactosamine (R06004, EC 3.2.1.52). Catalysed by hexosaminidase: Slin_0607, Slin_1285, Slin_2031, Slin_3893, Slin_3975, Slin_4336, Slin_6221, Slin_6586.
5-Dehydro-4-deoxy-D-glucuronate <=> (4S)-4,6-Dihydroxy-2,5-dioxohexanoate (R04383, EC 5.3.1.17). Catalysed by 4-deoxy-L-threo-5-hexosulose-uronate ketol-isomerase: Slin_3403.
4-Deoxy-L-threo-hex-4-enopyranuronate <=> 5-Dehydro-4-deoxy-D-glucuronate (R13196, EC 4.2.99.25). Catalysed by unsaturated pyranuronate lyase: Slin_2699.
Ethanolamine <=> Acetaldehyde. Ethanolamine <=> Acetaldehyde + Ammonia (R00749, EC 4.3.1.7). Catalysed by ethanolamine ammonia-lyase large subunit: Slin_1380; ethanolamine ammonia-lyase small subunit: Slin_1381.
Phosphatidylglycerophosphate <=> Phosphatidylglycerol. Phosphatidylglycerophosphate + H2O <=> Phosphatidylglycerol + Orthophosphate (R02029, EC 3.1.3.27). Catalysed by phosphatidylglycerophosphatase A: Slin_1523.
D-Glucose 6-phosphate <=> D-Glucose. ATP + D-Glucose <=> ADP + D-Glucose 6-phosphate (R00299, EC 2.7.1.2). Catalysed by glucokinase: Slin_2562, Slin_2646, Slin_5156, Slin_6585.
D-Glucose 6-phosphate <=> D-Fructose 6-phosphate (R00771, EC 5.3.1.9). Catalysed by glucose-6-phosphate isomerase: Slin_0481.
Lactosylceramide <=> Glucosylceramide. Lactosylceramide + H2O <=> Glucosylceramide + D-Galactose (R03355, EC 3.2.1.23). Catalysed by beta-galactosidase: Slin_0624, Slin_1719, Slin_4039.
Lactosylceramide sulfate <=> Gangliotriaosylceramide-II3 sulfate. Gangliotriaosylceramide-II3 sulfate + H2O <=> Lactosylceramide sulfate + N-Acetyl-D-galactosamine (R12963, EC 3.2.1.52). Catalysed by hexosaminidase: Slin_0607, Slin_1285, Slin_2031, Slin_3893, Slin_3975, Slin_4336, Slin_6221, Slin_6586.
Glutathione <=> Cys-Gly. Glutathione + H2O <=> Cys-Gly + L-Glutamate (R00494, EC 3.4.19.13). Catalysed by gamma-glutamyltranspeptidase / glutathione hydrolase: Slin_2683, Slin_3343, Slin_4652.
Cys-Gly <=> Glycine + L-Cysteine. Cys-Gly + H2O <=> L-Cysteine + Glycine (R00899, EC 3.4.11.1, 3.4.11.2). Catalysed by leucyl aminopeptidase: Slin_4525; aminopeptidase N: Slin_0576.
Glutathione <=> (5-L-Glutamyl)-L-amino acid. Glutathione + L-Amino acid <=> Cys-Gly + (5-L-Glutamyl)-L-amino acid (R01262, EC 2.3.2.2). Catalysed by gamma-glutamyltranspeptidase / glutathione hydrolase: Slin_2683, Slin_3343, Slin_4652.
R-S-Glutathione <=> R-S-Cysteinylglycine. R-S-Glutathione + H2O <=> R-S-Cysteinylglycine + L-Glutamate (R03916, EC 2.3.2.2). Catalysed by gamma-glutamyltranspeptidase / glutathione hydrolase: Slin_2683, Slin_3343, Slin_4652.
R-S-Cysteinylglycine <=> S-Substituted L-cysteine. R-S-Cysteinylglycine + H2O <=> S-Substituted L-cysteine + Glycine (R04951, EC 3.4.11.1, 3.4.11.2). Catalysed by leucyl aminopeptidase: Slin_4525; aminopeptidase N: Slin_0576.
Glutathione disulfide <=> Glutathione. 2 Glutathione + NADP+ <=> Glutathione disulfide + NADPH + H+ (R00115, EC 1.8.1.7). Catalysed by glutathione reductase (NADPH): Slin_1435.
Glutathione disulfide <=> Glutathione. Hydrogen peroxide + 2 Glutathione <=> Glutathione disulfide + 2 H2O (R00274, EC 1.11.1.9). Catalysed by glutathione peroxidase: Slin_0040.
L-Fucono-1,5-lactone <=> L-Fuconate. L-Fucono-1,5-lactone + H2O <=> L-Fuconate (R10689, EC 3.1.1.120). Catalysed by L-fucono-1,5-lactonase: Slin_0412.
Peptide <=> L-Proline. Peptide + H2O <=> L-Proline + Peptide (R00135, EC 3.4.11.5). Catalysed by proline iminopeptidase: Slin_3362, Slin_3901.
4-Carboxy-4-hydroxy-2-oxoadipate <=> Oxaloacetate. 4-Carboxy-4-hydroxy-2-oxoadipate <=> Oxaloacetate + Pyruvate (R00350, EC 4.1.3.17). Catalysed by 4-hydroxy-4-methyl-2-oxoglutarate aldolase: Slin_4023.
4-Hydroxy-2-oxoglutarate <=> Glyoxylate. 4-Hydroxy-2-oxoglutarate <=> Pyruvate + Glyoxylate (R00470, EC 4.1.3.42). Catalysed by 2-dehydro-3-deoxyphosphogluconate aldolase / (4S)-4-hydroxy-2-oxoglutarate aldolase: Slin_1245, Slin_3955.
L-Asparagine <=> L-Aspartate. L-Asparagine + H2O <=> L-Aspartate + Ammonia (R00485, EC 3.5.1.1). Catalysed by L-asparaginase: Slin_2233; L-asparaginase / beta-aspartyl-peptidase: Slin_4155.
Nitrile <=> Ammonia. Nitrile + 2 H2O <=> Carboxylate + Ammonia (R00540, EC 3.5.5.1). Catalysed by nitrilase: Slin_1649.
L-Asparagine <=> L-Aspartate. ATP + L-Aspartate + L-Glutamine + H2O <=> AMP + Diphosphate + L-Asparagine + L-Glutamate (R00578, EC 6.3.5.4). Catalysed by asparagine synthase (glutamine-hydrolysing): Slin_0568.
ITP <=> IMP. ITP + H2O <=> IMP + Diphosphate (R00720, EC 3.6.1.66). Catalysed by XTP/dITP diphosphohydrolase: Slin_6026.
ITP <=> IDP. ATP + IDP <=> ADP + ITP (R00722, EC 2.7.4.6). Catalysed by nucleoside-diphosphate kinase: Slin_6029.
Ethanol <=> Acetaldehyde. Ethanol + NADP+ <=> Acetaldehyde + NADPH + H+ (R00746, EC 1.1.1.2). Catalysed by alcohol dehydrogenase (NADP+): Slin_0360, Slin_3779.
Ethanol <=> Acetaldehyde. Ethanol + NAD+ <=> Acetaldehyde + NADH + H+ (R00754, EC 1.1.1.1). Catalysed by S-(hydroxymethyl)glutathione dehydrogenase / alcohol dehydrogenase: Slin_4200; alcohol dehydrogenase, propanol-preferring: Slin_3540.
D-Sorbitol <=> D-Fructose. D-Sorbitol + NAD+ <=> D-Fructose + NADH + H+ (R00875, EC 1.1.1.14). Catalysed by L-iditol 2-dehydrogenase: Slin_4509.
Dolichyl phosphate D-mannose <=> GDP-mannose + Dolichyl phosphate. GDP-mannose + Dolichyl phosphate <=> GDP + Dolichyl phosphate D-mannose (R01009, EC 2.4.1.83). Catalysed by dolichol-phosphate mannosyltransferase: Slin_2546, Slin_5177, Slin_6102.
D-Ribose <=> D-Ribose 5-phosphate. ATP + D-Ribose <=> ADP + D-Ribose 5-phosphate (R01051, EC 2.7.1.15). Catalysed by ribokinase: Slin_2649.
ADP-ribose <=> D-Ribose 5-phosphate. ADP-ribose + H2O <=> AMP + D-Ribose 5-phosphate (R01054, EC 3.6.1.13, 3.6.1.-). Catalysed by ADP-ribose diphosphatase: Slin_6001.
O-Acetyl-L-homoserine <=> L-Homocysteine. O-Acetyl-L-homoserine + Hydrogen sulfide <=> L-Homocysteine + Acetate (R01287, EC 2.5.1.49). Catalysed by O-acetylhomoserine (thiol)-lyase: Slin_0217.
2-Oxosuccinamate <=> Oxaloacetate. 2-Oxosuccinamate + H2O <=> Oxaloacetate + Ammonia (R00348, EC 3.5.1.3). Catalysed by omega-amidase: Slin_5432.
Acyl-[acyl-carrier protein] <=> trans-2,3-Dehydroacyl-[acyl-carrier protein]. Acyl-[acyl-carrier protein] + NADP+ <=> trans-2,3-Dehydroacyl-[acyl-carrier protein] + NADPH + H+ (R01404, EC 1.3.1.10, 1.3.1.104). Catalysed by enoyl-[acyl-carrier protein] reductase I: Slin_5892; enoyl-[acyl-carrier protein] reductase III: Slin_3188.
5-Methylcytosine <=> Thymine. 5-Methylcytosine + H2O <=> Thymine + Ammonia (R01411, EC 3.5.4.1). Catalysed by cytosine/creatinine deaminase: Slin_5742.

Name of this pathway: Metabolic pathways - Spirosoma linguale
KEGG pathway sli01100
